Cardiolipin Biosynthesis CL(a-13:0/a-13:0/18:2(9Z,11Z)/a-15:0) (SMP0043646, PW044550)

Organism: Homo sapiens
Category: Disease

Description:
Cardiolipin (CL) is an important component of the inner mitochondrial membrane where it constitutes about 20% of the total lipid composition. It is essential for the optimal function of numerous enzymes that are involved in mitochondrial energy metabolism. (Wikipedia) Cardiolipin biosynthesis occurs mainly in the mitochondria, but there also exists an alternative synthesis route for CDP-diacylglycerol that takes place in the endoplasmic reticulum. This second route may supplement this pathway. All membrane-localized enzymes are coloured dark green in the image. First, dihydroxyacetone phosphate (or glycerone phosphate) from glycolysis is used by the cytosolic enzyme glycerol-3-phosphate dehydrogenase [NAD(+)] to synthesize sn-glycerol 3-phosphate. Second, the mitochondrial outer membrane enzyme glycerol-3-phosphate acyltransferase esterifies an acyl-group to the sn-1 position of sn-glycerol 3-phosphate to form 1-acyl-sn-glycerol 3-phosphate (lysophosphatidic acid or LPA). Third, the enzyme 1-acyl-sn-glycerol-3-phosphate acyltransferase converts LPA into phosphatidic acid (PA or 1,2-diacyl-sn-glycerol 3-phosphate) by esterifying an acyl-group to the sn-2 position of the glycerol backbone. PA is then transferred to the inner mitochondrial membrane to continue cardiolipin synthesis. Fourth, magnesium-dependent phosphatidate cytidylyltransferase catalyzes the conversion of PA into CDP-diacylglycerol. Fifth, CDP-diacylglycerol--glycerol-3-phosphate 3-phosphatidyltransferase synthesizes phosphatidylglycerophosphate (PGP). Sixth, phosphatidylglycerophosphatase and protein-tyrosine phosphatase dephosphorylates PGP to form phosphatidylglycerol (PG). Last, cardiolipin synthase catalyzes the synthesis of cardiolipin by transferring a phosphatidyl group from a second CDP-diacylglycerol to PG. It requires a divalent metal cation cofactor. Newly synthesized cardiolipins undergo remodeling, a process carried out by the enzyme tafazzin. A mutated tafazzin gene disrupts this post-synthetic remodeling and causes Barth syndrome (BTHS), an X-linked human disease (PMID: 16973164). BTHS patients seem to lack acyl specificity and consequently, many potential cardiolipin species can exist (PMID: 16226238).

Reactions:
1. NADH + Dihydroxyacetone phosphate + Hydrogen Ion => NAD + Glycerol 3-phosphate; enzyme: Glycerol-3-phosphate dehydrogenase [NAD(+)], cytoplasmic (GPD1)
2. Anteisotridecanoyl-CoA + Glycerol 3-phosphate => Coenzyme A + LPA(a-13:0/0:0); enzyme: Glycerol-3-phosphate acyltransferase 1, mitochondrial (GPAM)
3. Anteisotridecanoyl-CoA + LPA(a-13:0/0:0) => Coenzyme A + PA(a-13:0/a-13:0); enzyme: 1-acyl-sn-glycerol-3-phosphate acyltransferase epsilon (AGPAT5)
4. Cytidine triphosphate + PA(a-13:0/a-13:0) => CDP-DG(a-13:0/a-13:0) + Pyrophosphate; enzyme: Phosphatidate cytidylyltransferase 2 (CDS2); EC 2.7.7.41
5. CDP-DG(a-13:0/a-13:0) + Glycerol 3-phosphate => Cytidine monophosphate + PGP(a-13:0/a-13:0); enzyme: CDP-diacylglycerol--glycerol-3-phosphate 3-phosphatidyltransferase, mitochondrial (PGS1); EC 2.7.8.5
6. Water + PGP(a-13:0/a-13:0) => Phosphate + PG(a-13:0/a-13:0); enzyme: Phosphatidylglycerophosphatase and protein-tyrosine phosphatase 1 (PTPMT1)
7. CDP-DG(18:2(9Z,11Z)/a-15:0) + PG(a-13:0/a-13:0) => Cytidine monophosphate + CL(a-13:0/a-13:0/18:2(9Z,11Z)/a-15:0); enzyme: Cardiolipin synthase (CRLS1)

Linked pathways:
Glycolysis via Dihydroxyacetone phosphate

Proteins:
Phosphatidate cytidylyltransferase 2 (CDS2, O95674); Cardiolipin synthase (CRLS1, Q9UJA2); CDP-diacylglycerol--glycerol-3-phosphate 3-phosphatidyltransferase, mitochondrial (PGS1, Q32NB8); Glycerol-3-phosphate acyltransferase 1, mitochondrial (GPAM, Q9HCL2); Glycerol-3-phosphate dehydrogenase [NAD(+)], cytoplasmic (GPD1, P21695); Phosphatidylglycerophosphatase and protein-tyrosine phosphatase 1 (PTPMT1, Q8WUK0); 1-acyl-sn-glycerol-3-phosphate acyltransferase epsilon (AGPAT5, Q9NUQ2)

Metabolites:
Anteisotridecanoyl-CoA; CDP-DG(18:2(9Z,11Z)/a-15:0); CDP-DG(a-13:0/a-13:0); CL(a-13:0/a-13:0/18:2(9Z,11Z)/a-15:0); Coenzyme A; Cytidine monophosphate; Cytidine triphosphate; Dihydroxyacetone phosphate; Glycerol 3-phosphate; Hydrogen Ion; LPA(a-13:0/0:0); NAD; NADH; PA(a-13:0/a-13:0); PG(a-13:0/a-13:0); PGP(a-13:0/a-13:0); Phosphate; Pyrophosphate; Water

References:
PMID 16678169, PMID 21173190, PMID 22409430, PMID 18238778, PMID 16460752, PMID 24549054, PMID 7772607, PMID 14702039, PMID 17974005